Lactobacillus salivarius strain gul2 (Tjmoutinho/Lactobacillus): Transport
Organism: Ligilactobacillus salivarius
91 reactions and 67 genes.
The model file names no subsystems; reactions are grouped by the subsystem or pathway that their identifiers have in BiGG, VMH, KEGG or MetaCyc, so a group may be only a fragment of its pathway.

reaction | equation | compartment | EC | gene rule | PMID
rxn10118_c: hydrogenase (ubiquinone-8: 2 protons) | 2 H+ [cytosol] + H2 [cytosol] + Ubiquinone-8 [cytosol] → 2 H+ [extracellular] + Ubiquinol-8 [cytosol] | several | 1.18.99.1 | 1624__SBML_DOT8SBML_DOT__peg_._521 | -
rxn05614_c: L-methionine R-oxide transport via ABC system | H2O [cytosol] + ATP [cytosol] + L-methionine R-oxide [extracellular] → ADP [cytosol] + Phosphate [cytosol] + H+ [cytosol] + L-methionine R-oxide [cytosol] | several | - | (1624__SBML_DOT8SBML_DOT__peg_._1735 or 1624__SBML_DOT8SBML_DOT__peg_._1747) and (1624__SBML_DOT8SBML_DOT__peg_._1737 or 1624__SBML_DOT8SBML_DOT__peg_._1746) | -
rxn10344_c: Lead (Pb+2) ABC transporter | H2O [cytosol] + ATP [cytosol] + Pb [cytosol] → ADP [cytosol] + Phosphate [cytosol] + H+ [cytosol] + Pb [extracellular] | several | - | 1624__SBML_DOT8SBML_DOT__peg_._1118 or 1624__SBML_DOT8SBML_DOT__peg_._1768 | -
rxn05582_c: glycine transport in/out via proton symport | Glycine [extracellular] + H+ [extracellular] ⇌ Glycine [cytosol] + H+ [cytosol] | several | 2.A.3.1.- | 1624__SBML_DOT8SBML_DOT__peg_._3 | -
rxn05542_c: oligopeptide-transporting ATPase | H2O [cytosol] + ATP [cytosol] + L-alanylglycine [extracellular] → ADP [cytosol] + Phosphate [cytosol] + H+ [cytosol] + L-alanylglycine [cytosol] | several | 3.6.3.23, 3.A.1.5.- | 1624__SBML_DOT8SBML_DOT__peg_._1155 or 1624__SBML_DOT8SBML_DOT__peg_._1157 or 1624__SBML_DOT8SBML_DOT__peg_._1156 or (1624__SBML_DOT8SBML_DOT__peg_._1159 or 1624__SBML_DOT8SBML_DOT__peg_._1181 or 1624__SBML_DOT8SBML_DOT__peg_._1478) | -
rxn05545_c: Dipeptide transport via ABC system (ala-thr) | H2O [cytosol] + ATP [cytosol] + ala-L-Thr-L [extracellular] → ADP [cytosol] + Phosphate [cytosol] + H+ [cytosol] + ala-L-Thr-L [cytosol] | several | 3.A.1.5.- | 1624__SBML_DOT8SBML_DOT__peg_._1155 or 1624__SBML_DOT8SBML_DOT__peg_._1157 or 1624__SBML_DOT8SBML_DOT__peg_._1156 or (1624__SBML_DOT8SBML_DOT__peg_._1159 or 1624__SBML_DOT8SBML_DOT__peg_._1181 or 1624__SBML_DOT8SBML_DOT__peg_._1478) | -
rxn05541_c: Dipeptide transport via ABC system (ala-glu) | H2O [cytosol] + ATP [cytosol] + ala-L-glu-L [extracellular] → ADP [cytosol] + Phosphate [cytosol] + H+ [cytosol] + ala-L-glu-L [cytosol] | several | 3.A.1.5.- | 1624__SBML_DOT8SBML_DOT__peg_._1155 or 1624__SBML_DOT8SBML_DOT__peg_._1157 or 1624__SBML_DOT8SBML_DOT__peg_._1156 or (1624__SBML_DOT8SBML_DOT__peg_._1159 or 1624__SBML_DOT8SBML_DOT__peg_._1181 or 1624__SBML_DOT8SBML_DOT__peg_._1478) | -
rxn05647_c: salicin transport via PEP:Pyr PTS | Phosphoenolpyruvate [cytosol] + Salicin [extracellular] ⇌ Pyruvate [cytosol] + Salicin-6P [cytosol] | several | - | (1624__SBML_DOT8SBML_DOT__peg_._1213 or 1624__SBML_DOT8SBML_DOT__peg_._1216) and (1624__SBML_DOT8SBML_DOT__peg_._1213 or 1624__SBML_DOT8SBML_DOT__peg_._1216) and (1624__SBML_DOT8SBML_DOT__peg_._1213 or 1624__SBML_DOT8SBML_DOT__peg_._1216) and 1624__SBML_DOT8SBML_DOT__peg_._1945 | -
rxn05569_c: D-glucosamine transport via PEP:Pyr PTS | Phosphoenolpyruvate [cytosol] + GLUM [extracellular] ⇌ Pyruvate [cytosol] + D-Glucosamine phosphate [cytosol] | several | - | 1624__SBML_DOT8SBML_DOT__peg_._1945 | -
rxn05560_c: D-fructose transport via PEP:Pyr PTS | Phosphoenolpyruvate [cytosol] + D-Fructose [extracellular] ⇌ Pyruvate [cytosol] + D-fructose-1-phosphate [cytosol] | several | - | 1624__SBML_DOT8SBML_DOT__peg_._1764 and 1624__SBML_DOT8SBML_DOT__peg_._1764 and 1624__SBML_DOT8SBML_DOT__peg_._1764 and 1624__SBML_DOT8SBML_DOT__peg_._1945 | -
rxn05617_c: mannitol transport via PEP:Pyr PTS | Phosphoenolpyruvate [cytosol] + D-Mannitol [extracellular] ⇌ Pyruvate [cytosol] + D-mannitol-1-phosphate [cytosol] | several | - | 1624__SBML_DOT8SBML_DOT__peg_._1095 and 1624__SBML_DOT8SBML_DOT__peg_._1096 and 1624__SBML_DOT8SBML_DOT__peg_._1096 and 1624__SBML_DOT8SBML_DOT__peg_._1945 | -
rxn05607_c: maltose transport via PEP:Pyr PTS | Phosphoenolpyruvate [cytosol] + Maltose [extracellular] ⇌ Pyruvate [cytosol] + maltose-6-phosphate [cytosol] | several | - | 1624__SBML_DOT8SBML_DOT__peg_._1945 | -
rxn05655_c: sucrose transport via PEP:Pyr PTS | Phosphoenolpyruvate [cytosol] + Sucrose [extracellular] ⇌ Pyruvate [cytosol] + 6-Phosphosucrose [cytosol] | several | - | 1624__SBML_DOT8SBML_DOT__peg_._1632 and 1624__SBML_DOT8SBML_DOT__peg_._1632 and 1624__SBML_DOT8SBML_DOT__peg_._1945 | -
rxn05567_c: Galactitol transport via PEP:Pyr PTS | Phosphoenolpyruvate [cytosol] + Dulcose [extracellular] ⇌ Pyruvate [cytosol] + Galactitol 1-phosphate [cytosol] | several | - | (1624__SBML_DOT8SBML_DOT__peg_._1315 or 1624__SBML_DOT8SBML_DOT__peg_._1552) and (1624__SBML_DOT8SBML_DOT__peg_._1316 or 1624__SBML_DOT8SBML_DOT__peg_._1551) and (1624__SBML_DOT8SBML_DOT__peg_._1317 or 1624__SBML_DOT8SBML_DOT__peg_._1550 or 1624__SBML_DOT8SBML_DOT__peg_._285) and 1624__SBML_DOT8SBML_DOT__peg_._1945 | -
rxn05485_c: N-Acetyl-D-glucosamine transport via PEP:Pyr PTS | Phosphoenolpyruvate [cytosol] + N-Acetyl-D-glucosamine [extracellular] ⇌ Pyruvate [cytosol] + N-Acetyl-D-glucosamine 6-phosphate [cytosol] | several | - | 1624__SBML_DOT8SBML_DOT__peg_._1945 | -
rxn05501_c: arbutin transport via PEP:Pyr PTS | Phosphoenolpyruvate [cytosol] + Ursin [extracellular] ⇌ Pyruvate [cytosol] + Arbutin-6P [cytosol] | several | - | (1624__SBML_DOT8SBML_DOT__peg_._1213 or 1624__SBML_DOT8SBML_DOT__peg_._1216) and (1624__SBML_DOT8SBML_DOT__peg_._1213 or 1624__SBML_DOT8SBML_DOT__peg_._1216) and (1624__SBML_DOT8SBML_DOT__peg_._1213 or 1624__SBML_DOT8SBML_DOT__peg_._1216) and 1624__SBML_DOT8SBML_DOT__peg_._1945 | -
rxn10184_c: D-sorbitol transport via PEP:Pyr PTS | Phosphoenolpyruvate [cytosol] + Sorbitol [extracellular] ⇌ Pyruvate [cytosol] + Sorbitol 6-phosphate [cytosol] | several | - | (1624__SBML_DOT8SBML_DOT__peg_._1495 or 1624__SBML_DOT8SBML_DOT__peg_._637) and 1624__SBML_DOT8SBML_DOT__peg_._1497 and 1624__SBML_DOT8SBML_DOT__peg_._1945 | -
rxn05610_c: D-mannose transport via PEP:Pyr PTS | Phosphoenolpyruvate [cytosol] + D-Mannose [extracellular] ⇌ Pyruvate [cytosol] + D-mannose-6-phosphate [cytosol] | several | - | (1624__SBML_DOT8SBML_DOT__peg_._1698 or 1624__SBML_DOT8SBML_DOT__peg_._218) or ((1624__SBML_DOT8SBML_DOT__peg_._1175 or 1624__SBML_DOT8SBML_DOT__peg_._1696 or 1624__SBML_DOT8SBML_DOT__peg_._216) and (1624__SBML_DOT8SBML_DOT__peg_._1696 or 1624__SBML_DOT8SBML_DOT__peg_._216) and (1624__SBML_DOT8SBML_DOT__peg_._1697 or 1624__SBML_DOT8SBML_DOT__peg_._217) and 1624__SBML_DOT8SBML_DOT__peg_._1945) | -
rxn05226_c: D-glucose transport via PEP:Pyr PTS | D-Glucose [extracellular] + Phosphoenolpyruvate [cytosol] ⇌ Pyruvate [cytosol] + D-glucose-6-phosphate [cytosol] | several | - | 1624__SBML_DOT8SBML_DOT__peg_._1945 | -
rxn02005_c: trehalose transport via PEP:Pyr PTS | Phosphoenolpyruvate [cytosol] + TRHL [extracellular] ⇌ Pyruvate [cytosol] + Trehalose 6-phosphate [cytosol] | several | - | 1624__SBML_DOT8SBML_DOT__peg_._1945 and 1624__SBML_DOT8SBML_DOT__peg_._979 and 1624__SBML_DOT8SBML_DOT__peg_._979 | -
rxn05518_c: cellobiose transport via PEP:Pyr PTS | Phosphoenolpyruvate [cytosol] + CELB [extracellular] ⇌ Pyruvate [cytosol] + cellobiose 6-phoshate [cytosol] | several | - | 1624__SBML_DOT8SBML_DOT__peg_._416 | -
rxn05516_c: Cadmium-translocating P-type ATPase | H2O [cytosol] + ATP [cytosol] + Cd2+ [cytosol] → ADP [cytosol] + Phosphate [cytosol] + H+ [cytosol] + Cd2+ [extracellular] | several | 3.6.3.3, 3.6.3.46, 3.A.3.-.- | 1624__SBML_DOT8SBML_DOT__peg_._1118 or 1624__SBML_DOT8SBML_DOT__peg_._1768 | -
rxn05319_c: H2Ot5 | H2O [cytosol] → H2O [extracellular] | several | - | - | -
rxn05298_c: Na+/glutamate symport | L-Glutamate [extracellular] + Na+ [extracellular] ⇌ L-Glutamate [cytosol] + Na+ [cytosol] | several | - | 1624__SBML_DOT8SBML_DOT__peg_._634 | -
rxn05578_c: glycerol-3-phosphate transport in via proton symport | H+ [extracellular] + Glycerol-3-phosphate [extracellular] ⇌ H+ [cytosol] + Glycerol-3-phosphate [cytosol] | several | - | 1624__SBML_DOT8SBML_DOT__peg_._1289 | -
rxn05539_c: oligopeptide-transporting ATPase | H2O [cytosol] + ATP [cytosol] + Cys-Gly [extracellular] → ADP [cytosol] + Phosphate [cytosol] + H+ [cytosol] + Cys-Gly [cytosol] | several | 3.6.3.23, 3.A.1.5.- | 1624__SBML_DOT8SBML_DOT__peg_._1155 or 1624__SBML_DOT8SBML_DOT__peg_._1157 or 1624__SBML_DOT8SBML_DOT__peg_._1156 or (1624__SBML_DOT8SBML_DOT__peg_._1159 or 1624__SBML_DOT8SBML_DOT__peg_._1181 or 1624__SBML_DOT8SBML_DOT__peg_._1478) | -
rxn05466_c: Ammonia transport via diffusion | NH3 [extracellular] ⇌ NH3 [cytosol] | several | - | 1624__SBML_DOT8SBML_DOT__peg_._1846 | -
rxn05535_c: oligopeptide-transporting ATPase | H2O [cytosol] + ATP [cytosol] + Gly-Met [extracellular] → ADP [cytosol] + Phosphate [cytosol] + H+ [cytosol] + Gly-Met [cytosol] | several | 3.6.3.23, 3.A.1.5.- | 1624__SBML_DOT8SBML_DOT__peg_._1155 or 1624__SBML_DOT8SBML_DOT__peg_._1157 or 1624__SBML_DOT8SBML_DOT__peg_._1156 or (1624__SBML_DOT8SBML_DOT__peg_._1159 or 1624__SBML_DOT8SBML_DOT__peg_._1181 or 1624__SBML_DOT8SBML_DOT__peg_._1478) | -
rxn05145_c: phosphate-transporting ATPase | H2O [cytosol] + ATP [cytosol] + Phosphate [extracellular] ⇌ ADP [cytosol] + 2 Phosphate [cytosol] + H+ [cytosol] | several | 3.6.3.27, 3.A.1.7.-, 7.3.2.1 | (1624__SBML_DOT8SBML_DOT__peg_._1959 or 1624__SBML_DOT8SBML_DOT__peg_._1960) and 1624__SBML_DOT8SBML_DOT__peg_._1956 and 1624__SBML_DOT8SBML_DOT__peg_._1957 and 1624__SBML_DOT8SBML_DOT__peg_._1958 | -
rxn05219_c: nonpolar-amino-acid-transporting ATPase | H2O [cytosol] + ATP [cytosol] + L-Methionine [extracellular] → ADP [cytosol] + Phosphate [cytosol] + L-Methionine [cytosol] + H+ [cytosol] | several | 3.6.3.22 | (1624__SBML_DOT8SBML_DOT__peg_._1735 or 1624__SBML_DOT8SBML_DOT__peg_._1747) and (1624__SBML_DOT8SBML_DOT__peg_._1737 or 1624__SBML_DOT8SBML_DOT__peg_._1746) | -
rxn10113_c: cytochrome oxidase bo3 (ubiquinol-8: 2.5 protons) | 0.5 O2 [cytosol] + 2.5 H+ [cytosol] + Ubiquinol-8 [cytosol] → H2O [cytosol] + 2.5 H+ [extracellular] + Ubiquinone-8 [cytosol] | several | - | 1624__SBML_DOT8SBML_DOT__peg_._520 and 1624__SBML_DOT8SBML_DOT__peg_._521 | -
rxn05150_c: zinc transport via ABC system | H2O [cytosol] + ATP [cytosol] + Zn2+ [extracellular] → ADP [cytosol] + Phosphate [cytosol] + Zn2+ [cytosol] + H+ [cytosol] | several | 3.A.1.15.-, 7.2.2.s | 1624__SBML_DOT8SBML_DOT__peg_._1066 | -
rxn05533_c: oligopeptide-transporting ATPase | H2O [cytosol] + ATP [cytosol] + ala-L-asp-L [extracellular] → ADP [cytosol] + Phosphate [cytosol] + H+ [cytosol] + ala-L-asp-L [cytosol] | several | 3.6.3.23, 3.A.1.5.- | 1624__SBML_DOT8SBML_DOT__peg_._1155 or 1624__SBML_DOT8SBML_DOT__peg_._1157 or 1624__SBML_DOT8SBML_DOT__peg_._1156 or (1624__SBML_DOT8SBML_DOT__peg_._1159 or 1624__SBML_DOT8SBML_DOT__peg_._1181 or 1624__SBML_DOT8SBML_DOT__peg_._1478) | -
rxn10124_c: NADH dehydrogenase (demethylmenaquinone-8 & 2.8 protons) | NADH [cytosol] + 3.8 H+ [cytosol] + 2-Demethylmenaquinone 8 [cytosol] ⇌ NAD [cytosol] + 2.8 H+ [extracellular] + 2-Demethylmenaquinol 8 [cytosol] | several | 1.6.5.3 | 1624__SBML_DOT8SBML_DOT__peg_._1104 | -
rxn12850_c: Gly-Phe ABC transporters | H2O [cytosol] + ATP [cytosol] + Gly-Phe [extracellular] → ADP [cytosol] + Phosphate [cytosol] + H+ [cytosol] + Gly-Phe [cytosol] | several | 3.A.1.5.- | 1624__SBML_DOT8SBML_DOT__peg_._1155 or 1624__SBML_DOT8SBML_DOT__peg_._1157 or 1624__SBML_DOT8SBML_DOT__peg_._1156 or (1624__SBML_DOT8SBML_DOT__peg_._1159 or 1624__SBML_DOT8SBML_DOT__peg_._1181 or 1624__SBML_DOT8SBML_DOT__peg_._1478) | -
rxn05649_c: D-serine transport via proton symport | H+ [extracellular] + D-Serine [extracellular] ⇌ H+ [cytosol] + D-Serine [cytosol] | several | 2.A.3.1.- | 1624__SBML_DOT8SBML_DOT__peg_._3 | -
rxn05307_c: SERt2 | L-Serine [extracellular] + H+ [extracellular] ⇌ L-Serine [cytosol] + H+ [cytosol] | several | 2.A.42.-.- | 1624__SBML_DOT8SBML_DOT__peg_._3 | -
rxn05183_c: D-methionine transport via ABC system | H2O [cytosol] + ATP [cytosol] + D-Methionine [extracellular] → ADP [cytosol] + Phosphate [cytosol] + H+ [cytosol] + D-Methionine [cytosol] | several | 7.4.2.j | (1624__SBML_DOT8SBML_DOT__peg_._1735 or 1624__SBML_DOT8SBML_DOT__peg_._1747) and (1624__SBML_DOT8SBML_DOT__peg_._1737 or 1624__SBML_DOT8SBML_DOT__peg_._1746) | -
rxn12848_c: Gly-Cys ABC transporters | H2O [cytosol] + ATP [cytosol] + Gly-Cys [extracellular] → ADP [cytosol] + Phosphate [cytosol] + H+ [cytosol] + Gly-Cys [cytosol] | several | 3.A.1.5.- | 1624__SBML_DOT8SBML_DOT__peg_._1155 or 1624__SBML_DOT8SBML_DOT__peg_._1157 or 1624__SBML_DOT8SBML_DOT__peg_._1156 or (1624__SBML_DOT8SBML_DOT__peg_._1159 or 1624__SBML_DOT8SBML_DOT__peg_._1181 or 1624__SBML_DOT8SBML_DOT__peg_._1478) | -
rxn05202_c: Xanthine ion-coupled transport | H+ [extracellular] + XAN [extracellular] ⇌ H+ [cytosol] + XAN [cytosol] | several | 2.A.40.-.- | 1624__SBML_DOT8SBML_DOT__peg_._784 | -
rxn10122_c: NADH dehydrogenase (ubiquinone-8 & 3.5 protons) | NADH [cytosol] + 4.5 H+ [cytosol] + Ubiquinone-8 [cytosol] ⇌ NAD [cytosol] + 3.5 H+ [extracellular] + Ubiquinol-8 [cytosol] | several | 1.6.5.3 | 1624__SBML_DOT8SBML_DOT__peg_._1104 | -
rxn05547_c: oligopeptide-transporting ATPase | H2O [cytosol] + ATP [cytosol] + Gly-Gln [extracellular] → ADP [cytosol] + Phosphate [cytosol] + H+ [cytosol] + Gly-Gln [cytosol] | several | 3.6.3.23, 3.A.1.5.- | 1624__SBML_DOT8SBML_DOT__peg_._1155 or 1624__SBML_DOT8SBML_DOT__peg_._1157 or 1624__SBML_DOT8SBML_DOT__peg_._1156 or (1624__SBML_DOT8SBML_DOT__peg_._1159 or 1624__SBML_DOT8SBML_DOT__peg_._1181 or 1624__SBML_DOT8SBML_DOT__peg_._1478) | -
rxn05645_c: riboflavin transport in via proton symport | H+ [extracellular] + Riboflavin [extracellular] ⇌ H+ [cytosol] + Riboflavin [cytosol] | several | - | 1624__SBML_DOT8SBML_DOT__peg_._432 | -
rxn05494_c: D-alanine transport via proton symport | H+ [extracellular] + D-Alanine [extracellular] ⇌ H+ [cytosol] + D-Alanine [cytosol] | several | 2.A.3.1.- | 1624__SBML_DOT8SBML_DOT__peg_._3 or 1624__SBML_DOT8SBML_DOT__peg_._3 | -
rxn05207_c: Na+/malate symporter | L-Malate [extracellular] + Na+ [extracellular] ⇌ L-Malate [cytosol] + Na+ [cytosol] | several | - | 1624__SBML_DOT8SBML_DOT__peg_._802 | -
rxn05605_c: Maltose permease MAL31 | H+ [extracellular] + L-Malate [extracellular] ⇌ H+ [cytosol] + L-Malate [cytosol] | several | 2.A.56.-.- | 1624__SBML_DOT8SBML_DOT__peg_._802 | -
rxn09674_c: L-lysine reversible transport via proton symport | L-Lysine [extracellular] + H+ [extracellular] ⇌ L-Lysine [cytosol] + H+ [cytosol] | several | - | 1624__SBML_DOT8SBML_DOT__peg_._1787 | -
rxn12851_c: Gly-Try ABC transporters | H2O [cytosol] + ATP [cytosol] + Gly-Tyr [extracellular] → ADP [cytosol] + Phosphate [cytosol] + H+ [cytosol] + Gly-Tyr [cytosol] | several | 3.A.1.5.- | 1624__SBML_DOT8SBML_DOT__peg_._1155 or 1624__SBML_DOT8SBML_DOT__peg_._1157 or 1624__SBML_DOT8SBML_DOT__peg_._1156 or (1624__SBML_DOT8SBML_DOT__peg_._1159 or 1624__SBML_DOT8SBML_DOT__peg_._1181 or 1624__SBML_DOT8SBML_DOT__peg_._1478) | -
rxn05195_c: ATP phosphohydrolase (ferric-ion-transporting) | H2O [cytosol] + ATP [cytosol] + fe3 [extracellular] → ADP [cytosol] + Phosphate [cytosol] + H+ [cytosol] + fe3 [cytosol] | several | 3.6.3.30, 7.2.2.e | - | -
rxn05209_c: Proton sodium antiport | H+ [cytosol] + Na+ [extracellular] ⇌ H+ [extracellular] + Na+ [cytosol] | several | - | 1624__SBML_DOT8SBML_DOT__peg_._1005 or 1624__SBML_DOT8SBML_DOT__peg_._1107 or (1624__SBML_DOT8SBML_DOT__peg_._1107 and 1624__SBML_DOT8SBML_DOT__peg_._426) | -
rxn05618_c: manganese transport in via proton symport | Mn2+ [extracellular] + H+ [extracellular] → Mn2+ [cytosol] + H+ [cytosol] | several | 2.A.55.-.- | 1624__SBML_DOT8SBML_DOT__peg_._405 | -
rxn10474_c: cobalt transport in/out via permease (no H+) | Co2+ [cytosol] ⇌ Co2+ [extracellular] | several | - | 1624__SBML_DOT8SBML_DOT__peg_._354 | -
rxn05613_c: L-methionine S-oxide transport via ABC system | H2O [cytosol] + ATP [cytosol] + L-Methionine S-oxide [extracellular] → ADP [cytosol] + Phosphate [cytosol] + H+ [cytosol] + L-Methionine S-oxide [cytosol] | several | - | (1624__SBML_DOT8SBML_DOT__peg_._1735 or 1624__SBML_DOT8SBML_DOT__peg_._1747) and (1624__SBML_DOT8SBML_DOT__peg_._1737 or 1624__SBML_DOT8SBML_DOT__peg_._1746) | -
rxn10473_c: chlorideion transport out via diffusion | Cl- [cytosol] ⇌ Cl- [extracellular] | several | - | 1624__SBML_DOT8SBML_DOT__peg_._1479 | -
rxn05493_c: Transport of a-ketoglutarate, extracellular | 2-Oxoglutarate [extracellular] + H+ [extracellular] ⇌ 2-Oxoglutarate [cytosol] + H+ [cytosol] | several | 2.A.1.6.- | 1624__SBML_DOT8SBML_DOT__peg_._802 | -
rxn10343_c: Mercury (Hg+2) ABC transporter | H2O [cytosol] + ATP [cytosol] + Hg2+ [cytosol] → ADP [cytosol] + Phosphate [cytosol] + H+ [cytosol] + Hg2+ [extracellular] | several | - | 1624__SBML_DOT8SBML_DOT__peg_._1118 or 1624__SBML_DOT8SBML_DOT__peg_._1768 | -
rxn05544_c: oligopeptide-transporting ATPase | H2O [cytosol] + ATP [cytosol] + Ala-Leu [extracellular] → ADP [cytosol] + Phosphate [cytosol] + H+ [cytosol] + Ala-Leu [cytosol] | several | 3.6.3.23, 3.A.1.5.- | 1624__SBML_DOT8SBML_DOT__peg_._1155 or 1624__SBML_DOT8SBML_DOT__peg_._1157 or 1624__SBML_DOT8SBML_DOT__peg_._1156 or (1624__SBML_DOT8SBML_DOT__peg_._1159 or 1624__SBML_DOT8SBML_DOT__peg_._1181 or 1624__SBML_DOT8SBML_DOT__peg_._1478) | -
rxn05537_c: oligopeptide-transporting ATPase | H2O [cytosol] + ATP [cytosol] + gly-asp-L [extracellular] → ADP [cytosol] + Phosphate [cytosol] + H+ [cytosol] + gly-asp-L [cytosol] | several | 3.6.3.23 | 1624__SBML_DOT8SBML_DOT__peg_._1155 or 1624__SBML_DOT8SBML_DOT__peg_._1157 or 1624__SBML_DOT8SBML_DOT__peg_._1156 or (1624__SBML_DOT8SBML_DOT__peg_._1159 or 1624__SBML_DOT8SBML_DOT__peg_._1181 or 1624__SBML_DOT8SBML_DOT__peg_._1478) | -
rxn05201_c: Hypoxanthine ion-coupled transport | H+ [extracellular] + HYXN [extracellular] ⇌ H+ [cytosol] + HYXN [cytosol] | several | - | 1624__SBML_DOT8SBML_DOT__peg_._1895 | -
rxn05538_c: Dipeptide transport via ABC system (gly-pro-L) | H2O [cytosol] + ATP [cytosol] + gly-pro-L [extracellular] → ADP [cytosol] + Phosphate [cytosol] + H+ [cytosol] + gly-pro-L [cytosol] | several | 3.A.1.5.- | 1624__SBML_DOT8SBML_DOT__peg_._1155 or 1624__SBML_DOT8SBML_DOT__peg_._1157 or 1624__SBML_DOT8SBML_DOT__peg_._1156 or (1624__SBML_DOT8SBML_DOT__peg_._1159 or 1624__SBML_DOT8SBML_DOT__peg_._1181 or 1624__SBML_DOT8SBML_DOT__peg_._1478) | -
rxn12849_c: Gly-Leu ABC transporters | H2O [cytosol] + ATP [cytosol] + Gly-Leu [extracellular] → ADP [cytosol] + Phosphate [cytosol] + H+ [cytosol] + Gly-Leu [cytosol] | several | 3.A.1.5.- | 1624__SBML_DOT8SBML_DOT__peg_._1155 or 1624__SBML_DOT8SBML_DOT__peg_._1157 or 1624__SBML_DOT8SBML_DOT__peg_._1156 or (1624__SBML_DOT8SBML_DOT__peg_._1159 or 1624__SBML_DOT8SBML_DOT__peg_._1181 or 1624__SBML_DOT8SBML_DOT__peg_._1478) | -
rxn05223_c: Biotin ABC transporter | H2O [cytosol] + ATP [cytosol] + BIOT [extracellular] → ADP [cytosol] + Phosphate [cytosol] + H+ [cytosol] + BIOT [cytosol] | several | - | 1624__SBML_DOT8SBML_DOT__peg_._1681 | -
rxn05468_c: O2 transport via diffusion | O2 [extracellular] ⇌ O2 [cytosol] | several | - | - | -
rxn05534_c: Dipeptide transport via ABC system (gly-glu) | H2O [cytosol] + ATP [cytosol] + gly-glu-L [extracellular] → ADP [cytosol] + Phosphate [cytosol] + H+ [cytosol] + gly-glu-L [cytosol] | several | - | 1624__SBML_DOT8SBML_DOT__peg_._1155 or 1624__SBML_DOT8SBML_DOT__peg_._1157 or 1624__SBML_DOT8SBML_DOT__peg_._1156 or (1624__SBML_DOT8SBML_DOT__peg_._1159 or 1624__SBML_DOT8SBML_DOT__peg_._1181 or 1624__SBML_DOT8SBML_DOT__peg_._1478) | -
rxn05540_c: oligopeptide-transporting ATPase | H2O [cytosol] + ATP [cytosol] + Ala-Gln [extracellular] → ADP [cytosol] + Phosphate [cytosol] + H+ [cytosol] + Ala-Gln [cytosol] | several | 3.6.3.23, 3.A.1.5.- | 1624__SBML_DOT8SBML_DOT__peg_._1155 or 1624__SBML_DOT8SBML_DOT__peg_._1157 or 1624__SBML_DOT8SBML_DOT__peg_._1156 or (1624__SBML_DOT8SBML_DOT__peg_._1159 or 1624__SBML_DOT8SBML_DOT__peg_._1181 or 1624__SBML_DOT8SBML_DOT__peg_._1478) | -
rxn05197_c: Uracil permease | H+ [extracellular] + Uracil [extracellular] ⇌ H+ [cytosol] + Uracil [cytosol] | several | 2.A.40.-.- | 1624__SBML_DOT8SBML_DOT__peg_._322 | -
rxn05536_c: Dipeptide transport via ABC system (met-ala) | H2O [cytosol] + ATP [cytosol] + met-L-ala-L [extracellular] → ADP [cytosol] + Phosphate [cytosol] + H+ [cytosol] + met-L-ala-L [cytosol] | several | 3.A.1.5.- | 1624__SBML_DOT8SBML_DOT__peg_._1155 or 1624__SBML_DOT8SBML_DOT__peg_._1157 or 1624__SBML_DOT8SBML_DOT__peg_._1156 or (1624__SBML_DOT8SBML_DOT__peg_._1159 or 1624__SBML_DOT8SBML_DOT__peg_._1181 or 1624__SBML_DOT8SBML_DOT__peg_._1478) | -
rxn05546_c: Dipeptide transport via ABC system (gly-asn) | H2O [cytosol] + ATP [cytosol] + gly-asn-L [extracellular] → ADP [cytosol] + Phosphate [cytosol] + H+ [cytosol] + gly-asn-L [cytosol] | several | 3.A.1.5.- | 1624__SBML_DOT8SBML_DOT__peg_._1155 or 1624__SBML_DOT8SBML_DOT__peg_._1157 or 1624__SBML_DOT8SBML_DOT__peg_._1156 or (1624__SBML_DOT8SBML_DOT__peg_._1159 or 1624__SBML_DOT8SBML_DOT__peg_._1181 or 1624__SBML_DOT8SBML_DOT__peg_._1478) | -
rxn05206_c: Potassium uptake | K+ [extracellular] ⇌ K+ [cytosol] | several | 1.A.1.-.- | 1624__SBML_DOT8SBML_DOT__peg_._34 | -
rxn05543_c: oligopeptide-transporting ATPase | H2O [cytosol] + ATP [cytosol] + Ala-His [extracellular] → ADP [cytosol] + Phosphate [cytosol] + H+ [cytosol] + Ala-His [cytosol] | several | 3.6.3.23, 3.A.1.5.- | 1624__SBML_DOT8SBML_DOT__peg_._1155 or 1624__SBML_DOT8SBML_DOT__peg_._1157 or 1624__SBML_DOT8SBML_DOT__peg_._1156 or (1624__SBML_DOT8SBML_DOT__peg_._1159 or 1624__SBML_DOT8SBML_DOT__peg_._1181 or 1624__SBML_DOT8SBML_DOT__peg_._1478) | -
rxn05467_c: CO2 transporter via diffusion | CO2 [extracellular] ⇌ CO2 [cytosol] | several | - | - | -
rxn05514_c: calcium transport in/out via proton antiporter | Ca2+ [extracellular] + H+ [cytosol] → Ca2+ [cytosol] + H+ [extracellular] | several | 2.A.19.-.- | - | -
rxn05669_c: L-valine transport in via proton symport | H+ [extracellular] + L-Valine [extracellular] → H+ [cytosol] + L-Valine [cytosol] | several | - | - | -
rxn05148_c: Heme transport via ABC system | H2O [cytosol] + ATP [cytosol] + Heme [extracellular] → ADP [cytosol] + Phosphate [cytosol] + Heme [cytosol] + H+ [cytosol] | several | - | - | -
rxn12860_c: ATP-dependent permease AUS1 | Lanosterol [extracellular] → Lanosterol [cytosol] | several | - | - | -
rxn12664_c: Menaquinone transport | Menaquinone 7 [extracellular] → Menaquinone 7 [cytosol] | several | - | - | -
rxn05255_c: folate transport via proton simport | H+ [extracellular] + Folate [extracellular] → H+ [cytosol] + Folate [cytosol] | several | - | - | -
rxn10180_c: Pantothenate sodium symporter | PAN [extracellular] + Na+ [extracellular] → PAN [cytosol] + Na+ [cytosol] | several | - | - | -
rxn05244_c: Branched chain amino acid:H+ symporter (Isoleucine) | H+ [extracellular] + L-Isoleucine [extracellular] → H+ [cytosol] + L-Isoleucine [cytosol] | several | - | - | -
rxn05663_c: L-tryptophan transport in via proton symport | L-Tryptophan [extracellular] + H+ [extracellular] → L-Tryptophan [cytosol] + H+ [cytosol] | several | 2.A.3.1.- | - | -
rxn05651_c: sulfate transport in via proton symport | Sulfate [extracellular] + H+ [extracellular] → Sulfate [cytosol] + H+ [cytosol] | several | 2.A.53.-.- | - | -
rxn05175_c: spermidine transport via ABC system | H2O [cytosol] + ATP [cytosol] + Spermidine [extracellular] → ADP [cytosol] + Phosphate [cytosol] + H+ [cytosol] + Spermidine [cytosol] | several | 3.6.3.31 | - | -
rxn09657_c: Thiamine transporter | H+ [extracellular] + Thiamin [extracellular] → H+ [cytosol] + Thiamin [cytosol] | several | - | - | -
rxn10161_c: Octadecanoate transport via proton symport | H+ [extracellular] + ocdca [extracellular] → H+ [cytosol] + ocdca [cytosol] | several | - | - | -
rxn10181_c: NMN permease | Nicotinamide ribonucleotide [extracellular] → Nicotinamide ribonucleotide [cytosol] | several | - | - | -
rxn10481_c: Copper transport via ABC system | H2O [cytosol] + ATP [cytosol] + Cu2+ [extracellular] → ADP [cytosol] + Phosphate [cytosol] + Cu2+ [cytosol] + H+ [cytosol] | several | - | 1624__SBML_DOT8SBML_DOT__peg_._1118 or 1624__SBML_DOT8SBML_DOT__peg_._1164 or 1624__SBML_DOT8SBML_DOT__peg_._1371 or 1624__SBML_DOT8SBML_DOT__peg_._1768 | -
rxn05528_c: Copper-transporting ATPase | H2O [cytosol] + ATP [cytosol] + Cu2+ [cytosol] → ADP [cytosol] + Phosphate [cytosol] + Cu2+ [extracellular] + H+ [cytosol] | several | 3.6.3.-, 3.6.3.4, 3.A.3.-.- | 1624__SBML_DOT8SBML_DOT__peg_._1118 or 1624__SBML_DOT8SBML_DOT__peg_._1164 or 1624__SBML_DOT8SBML_DOT__peg_._1371 or 1624__SBML_DOT8SBML_DOT__peg_._1768 | -
rxn10123_c: NADH dehydrogenase (menaquinone-8 & 2 protons) | NADH [cytosol] + 3 H+ [cytosol] + Menaquinone 8 [cytosol] → NAD [cytosol] + 2 H+ [extracellular] + Menaquinol 8 [cytosol] | several | 1.6.5.3 | 1624__SBML_DOT8SBML_DOT__peg_._1104 | -
rxn10806_c: cytochrome oxidase bd (menaquinol-8: 2 protons) | 0.5 O2 [cytosol] + 2 H+ [cytosol] + Menaquinol 8 [cytosol] → H2O [cytosol] + 2 H+ [extracellular] + Menaquinone 8 [cytosol] | several | - | 1624__SBML_DOT8SBML_DOT__peg_._521 or 1624__SBML_DOT8SBML_DOT__peg_._520 | -
rxn10571_c: Mg2+-importing ATPase | H2O [cytosol] + ATP [cytosol] + Mg [extracellular] → ADP [cytosol] + Phosphate [cytosol] + H+ [cytosol] + Mg [cytosol] | several | 3.6.3.2, 7.2.2.m | - | -
rxn05616_c: magnesium transport in/out via permease (no H+) | Mg [cytosol] ⇌ Mg [extracellular] | several | 1.A.35.-.- | 1624__SBML_DOT8SBML_DOT__peg_._354 | -